De Novo Triacylglycerol Biosynthesis TG(18:3(9Z,12Z,15Z)/18:3(9Z,12Z,15Z)/22:5(4Z,7Z,10Z,13Z,16Z)) (SMP0091109, PW092129)

Organism: Rattus norvegicus
Category: Metabolic

Summary:
A triglyceride (TG, triacylglycerol, TAG, or triacylglyceride) is an ester derived from glycerol and three fatty acids. Triglycerides are the main constituents of body fat in humans and other animals, as well as vegetable fat. They are also present in the blood to enable the bidirectional transference of adipose fat and blood glucose from the liver, and are a major component of human skin oils (Wikipedia). De novo biosynthesis of triglycerides is also known as the phosphatidic acid pathway, and it is mainly associated with the liver and adipose tissue. All membrane-localized enzymes are coloured dark green in the image. First, dihydroxyacetone phosphate (or glycerone phosphate) from glycolysis is used by the cytosolic enzyme glycerol-3-phosphate dehydrogenase [NAD(+)] to synthesize sn-glycerol 3-phosphate. Second, the mitochondrial outer membrane enzyme glycerol-3-phosphate acyltransferase esterifies an acyl-group to the sn-1 position of sn-glycerol 3-phosphate to form 1-acyl-sn-glycerol 3-phosphate (lysophosphatidic acid or LPA). The next three steps are localized to the endoplasmic reticulum membrane. The enzyme 1-acyl-sn-glycerol-3-phosphate acyltransferase converts LPA into phosphatidic acid (1,2-diacyl-sn-glycerol 3-phosphate) by esterifying an acyl-group to the sn-2 position of the glycerol backbone. Next, magnesium-dependent phosphatidate phosphatase catalyzes the conversion of phosphatidic acid into diacylglycerol. Last, the enzyme diacylglycerol O-acyltransferase synthesizes triacylglycerol from diacylglycerol and a fatty acyl-CoA.

Reactions:
1. NADH + Dihydroxyacetone phosphate + Hydrogen Ion => NAD + Glycerol 3-phosphate; catalysed by Glycerol-3-phosphate dehydrogenase [NAD(+)], cytoplasmic (Gpd1l)
2. alpha-Linolenoyl-CoA + Glycerol 3-phosphate => Coenzyme A + LPA(18:3(9Z,12Z,15Z)/0:0); catalysed by Glycerol-3-phosphate acyltransferase 2, mitochondrial (Gpat2)
3. Transport: LPA(18:3(9Z,12Z,15Z)/0:0) [Mitochondrial Outer Membrane] => LPA(18:3(9Z,12Z,15Z)/0:0) [Endoplasmic Reticulum Membrane]
4. alpha-Linolenoyl-CoA + LPA(18:3(9Z,12Z,15Z)/0:0) => Coenzyme A + PA(18:3(9Z,12Z,15Z)/18:3(9Z,12Z,15Z)); catalysed by 1-acylglycerol-3-phosphate O-acyltransferase 1
5. Water + PA(18:3(9Z,12Z,15Z)/18:3(9Z,12Z,15Z)) => DG(18:3(9Z,12Z,15Z)/18:3(9Z,12Z,15Z)/0:0) + Phosphate; catalysed by Lipin 2
6. Osbondoyl-CoA + DG(18:3(9Z,12Z,15Z)/18:3(9Z,12Z,15Z)/0:0) => Coenzyme A + TG(18:3(9Z,12Z,15Z)/18:3(9Z,12Z,15Z)/22:5(4Z,7Z,10Z,13Z,16Z)); catalysed by Diacylglycerol O-acyltransferase (Dgat1)

Linked pathways:
Glycolysis via Dihydroxyacetone phosphate

Proteins:
Glycerol-3-phosphate dehydrogenase [NAD(+)] (Gpd1l, D3ZAP9); Glycerol-3-phosphate acyltransferase 2, mitochondrial (Gpat2, D3ZI76); 1-acylglycerol-3-phosphate O-acyltransferase 1; Lipin 2; Diacylglycerol O-acyltransferase 1 (Dgat1, Q9ERM3)

Metabolites:
Coenzyme A; DG(18:3(9Z,12Z,15Z)/18:3(9Z,12Z,15Z)/0:0); Dihydroxyacetone phosphate; Glycerol 3-phosphate; Hydrogen Ion; LPA(18:3(9Z,12Z,15Z)/0:0); NAD; NADH; Osbondoyl-CoA; PA(18:3(9Z,12Z,15Z)/18:3(9Z,12Z,15Z)); Phosphate; TG(18:3(9Z,12Z,15Z)/18:3(9Z,12Z,15Z)/22:5(4Z,7Z,10Z,13Z,16Z)); Water; alpha-Linolenoyl-CoA